Nitrogen metabolism in an organism or community that the file does not name
Subsystem of model_spneumoniaeR6 (BioSystemsUM/biomeneco), a genome-scale metabolic model of an organism or community that the file does not name. It holds 7 reactions and 9 genes.

reaction | equation | compartment | EC | gene rule | PMID
2-Oxoglutarate+NH3+NADPH+H+=>L-Glutamate+NADP++H2O | 2-Oxoglutarate + H+ + NH3 + NADPH → H2O + NADP+ + L-Glutamate | cytoplasmic | 1.4.1.13, 1.4.1.3, 1.4.1.4 | gdhA | -
ATP+L-Glutamate+NH3=>ADP+Orthophosphate+L-Glutamine | NH3 + ATP + L-Glutamate → L-Glutamine + Orthophosphate + ADP | cytoplasmic | 6.3.1.2 | glnA | -
L-Glutamate+NH3=>L-Glutamine+H2O | NH3 + L-Glutamate → H2O + L-Glutamine | cytoplasmic | 1.4.1.13, 1.4.7.1, 3.5.1.2, 3.5.1.38, 6.3.5.4, 6.3.5.5 | spr0789 or carA or carB | -
ATP+NH3+CO2=>ADP+Carbamoylphosphate | NH3 + ATP + CO2 → ADP + Carbamoyl phosphate | cytoplasmic | 2.7.2.2 | arcC | -
Glycine+Tetrahydrofolate+NAD+=>5,10-Methylenetetrahydrofolate+NH3+CO2+NADH+H+ | Tetrahydrofolate + Glycine + NAD+ → NADH + H+ + NH3 + 5,10-Methylenetetrahydrofolate + CO2 | cytoplasmic | 1.4.4.2, 1.8.1.4, 2.1.2.10 | acoL | -
L-Asparagine+H2O=>L-Aspartate+NH3 | H2O + L-Asparagine → L-Aspartate + NH3 | cytoplasmic | 3.5.1.1, 3.5.1.38, 3.5.5.4 | ansB | -
ATP+L-Aspartate+NH3=>AMP+Diphosphate+L-Asparagine | L-Aspartate + NH3 + ATP → AMP + L-Asparagine + Diphosphate | cytoplasmic | 6.3.1.1, 6.3.5.4 | asnA | -

Genes: gdhA, arcC, ansB, acoL, glnA, spr0789, carA, carB, asnA